1596.253 (emmamglass/ProbioticsAndWomensHealth): Galactose metabolism
Organism: Lactobacillus gasseri
26 reactions and 41 genes.
The model file names no subsystems; reactions are grouped by the subsystem or pathway that their identifiers have in BiGG, VMH, KEGG or MetaCyc, so a group may be only a fragment of its pathway.
Gene identifiers with a prefix, such as lpw:LpgJCM5343_17570, appear to be sequence matches in KEGG and can belong to other species.

reaction | equation | compartment | EC | gene rule | PMID
rxn06934_c: Protein-N(pai)-phosphohistidine:sugar N(pai)-phosphotransferase | Dulcose + Protein N-pros-phosphohistidine <=> Galactitol 1-phosphate + Protein histidine | cytosol | 2.7.1.69 | lpw:LpgJCM5343_17570 or lga:LGAS_1836 or ljo:LJ_0125 or pft:JBW_00095 or laca:LAC1533_1953 | -
rxn15459_c: Protein-N(pai)-phosphohistidine:sugar N(pai)-phosphotransferase | beta-Lactose + Protein N-pros-phosphohistidine <=> Lactose-6-phosphate + Protein histidine | cytosol | 2.7.1.69 | lga:LGAS_0343 or lga:LGAS_0501 or lga:LGAS_0342 or lga:LGAS_0500 or lde:LDBND_1645 or lra:LRHK_640 or shom:EGX58_07685 or lrl:LC705_00312 or eat:EAT1b_1051 or eft:M395_00605 or dpm:FNV33_06645 or sie:SCIM_1141 | -
rxn02332_c: Lactose 6-phosphate 6-phosphogalactohydrolase | Lactose-6-phosphate + H2O <=> beta-D-Glucose + 6-Phospho-D-galactose | cytosol | 3.2.1.85 | lga:LGAS_0344 or lga:LGAS_0502 | -
rxn02318_c: D-Galactose 6-phosphate ketol-isomerase | 6-Phospho-D-galactose <=> D-Tagatose 6-phosphate | cytosol | 5.3.1.26 | lga:LGAS_0493 or lga:LGAS_0492 | -
rxn32803_c: CTP:D-Tagatose 6-phosphate 1-phosphotransferase | CTP + D-Tagatose 6-phosphate <=> D-Tagatose 1,6-biphosphate + H+ + CDP | cytosol | 2.7.1.11 | lga:LGAS_0881 | -
rxn32571_c: ITP:D-Tagatose 6-phosphate 1-phosphotransferase | ITP + D-Tagatose 6-phosphate <=> H+ + IDP + D-Tagatose 1,6-biphosphate | cytosol | 2.7.1.11 | lga:LGAS_0881 | -
rxn32492_c: UTP:D-Tagatose 6-phosphate 1-phosphotransferase | UTP + D-Tagatose 6-phosphate <=> UDP + H+ + D-Tagatose 1,6-biphosphate | cytosol | 2.7.1.11 | lga:LGAS_0881 | -
rxn33087_c: ATP:D-tagatose-6-phosphate 1-phosphotransferase | ATP + D-Tagatose 6-phosphate <=> ADP + H+ + D-Tagatose 1,6-biphosphate | cytosol | 2.7.1.11, 2.7.1.144, 2.7.1.56 | lga:LGAS_0881 | -
rxn00787_c: D-Tagatose 1,6-Bisphosphate D-Glyceraldehyde-3-Phosphate-Lyase (Glycerone-Phosphate-Forming) | D-Tagatose 1,6-biphosphate <=> Glycerone-phosphate + Glyceraldehyde3-phosphate | cytosol | 4.1.2.40 | lga:LGAS_0145 | -
rxn38829_c: 4-epimerase | UDP-glucose <=> UDP-galactose | cytosol | 5.1.3.2 | lga:LGAS_1324 or ppsc:EHS13_21720 | -
rxn00701_c: UDPglucose:alpha-D-galactose-1-phosphate uridylyltransferase | D-Galactose 1-phosphate + UDP-glucose <=> Glucose-1-phosphate + UDP-galactose | cytosol | 2.7.7.12 | lga:LGAS_1321 or cac:CA_C2844 | -
rxn00358_c: UDP-D-galactopyranose furanomutase | UDP-galactose <=> UDP-D-galacto-1,4-furanose | cytosol | 5.4.99.9 | lga:LGAS_1143 | -
rxn02173_c: D-Galactonate hydro-lyase | D-Galactonate => 2-Dehydro-3-deoxy-D-galactonate + H2O | cytosol | 4.2.1.6 | lga:LGAS_0954 | -
rxn35560_c: Lactose galactohydrolase | H2O + beta-Lactose <=> beta D-Galactose + ALPHA-D-GLUCOSE | cytosol | 3.2.1.108 | lrs:PX52LOC_03356 or sgw:D7D53_05820 | -
rxn33488_c: Sucrose Alpha-Glucohydrolase | H2O + Sucrose <=> D-Fructose + ALPHA-D-GLUCOSE | cytosol | 3.2.1.10, 3.2.1.20, 3.2.1.26 | lhv:lhe_0159 or lga:LGAS_0214 or lga:LGAS_0518 or gwc:GWCH70_0704 or cbe:Cbei_0735 or lga:LGAS_1729 or lga:LGAS_0399 or lga:LGAS_1779 | -
rxn33560_c: Stachyose Fructohydrolase | H2O + Stachyose <=> D-Fructose + Manninotriose | cytosol | 3.2.1.26 | lga:LGAS_0399 or lga:LGAS_1779 | -
rxn31954_c: Raffinose Fructohydrolase | H2O + Melitose <=> D-Fructose + Melibiose | cytosol | 3.2.1.26 | lga:LGAS_0399 or lga:LGAS_1779 | -
rxn15139_c: Melibiose Galactohydrolase | Melibiose + H2O <=> alpha-D-Galactose + ALPHA-D-GLUCOSE | cytosol | 3.2.1.22 | lga:LGAS_0257 | -
rxn38342_c: R06070 | Melitose + H2O <=> Sucrose + alpha-D-Galactose | cytosol | 3.2.1.-, 3.2.1.22 | lga:LGAS_0257 | -
rxn38341_c: R03634 | Stachyose + H2O <=> Melitose + alpha-D-Galactose | cytosol | 3.2.1.22 | lga:LGAS_0257 | -
rxn34778_c: Manninotriose Galactohydrolase | Manninotriose + H2O <=> Galactose + Melibiose | cytosol | 3.2.1.22 | lga:LGAS_0257 | -
rxn34772_c: Galactosylglycerol Galactohydrolase | Galactosylglycerol + H2O <=> Glycerol + Galactose | cytosol | 3.2.1.22 | lga:LGAS_0257 | -
rxn34777_c: Melibiitol Galactohydrolase | Melibiitol + H2O <=> Sorbitol + Galactose | cytosol | 3.2.1.22 | lga:LGAS_0257 | -
rxn34769_c: Epimelibiose Galactohydrolase | Epimelibiose + H2O <=> D-Mannose + Galactose | cytosol | 3.2.1.22 | lga:LGAS_0257 | -
rxn34779_c: 3-O-Alpha-D-Galactosyl-1D-Myo-Inositol Galactohydrolase | Galactinol + H2O <=> L-Inositol + Galactose | cytosol | 3.2.1.22 | lga:LGAS_0257 | -
rxn34770_c: ATP:D-galactose 1-phosphotransferase | ATP + Galactose <=> ADP + H+ + D-Galactose 1-phosphate | cytosol | 2.7.1.6 | lga:LGAS_1322 | -